Reactions with no subsystem in an organism or community that the file does not name
Subsystem of D2M02 (sirno/niche_expansion_data), a genome-scale metabolic model of an organism or community that the file does not name. It holds 16 reactions and 14 genes.

- (S)-3-Hydroxydodecanoyl-CoA <-> H2O + Trans Dodec 2 enoyl CoA in the cytosol. 3 hydroxyacyl CoA dehydratase  3 hydroxydodecanoyl CoA, encoded by SEED_fig_6666666_304731_peg_1082.
- Reduced FMN + NADP+ -> FMN + H+ + NADPH in the cytosol. NAD(P)H-flavin oxidoreductase (EC 1.5.1.39), encoded by SEED_fig_6666666_304731_peg_2269.
- H+ + NADPH + Flavodoxin (oxidized) - obsolete -> NADP+ + Flavodoxin (reduced) - obsolete in the cytosol. Flavodoxin reductase (NADPH) (EC 1.19.1.1, 1.19.1.), encoded by SEED_fig_6666666_304731_peg_1324 or SEED_fig_6666666_304731_peg_147 or SEED_fig_6666666_304731_peg_179 or SEED_fig_6666666_304731_peg_789.
- Glutaredoxin (oxidized) + 2 Reduced glutathione -> Glutaredoxin (reduced) + Oxidized glutathione in the cytosol. Glutaredoxin reductase (EC 1.8.4.2), encoded by SEED_fig_6666666_304731_peg_1340 or SEED_fig_6666666_304731_peg_1563.
- 2 Reduced glutathione + S-Sulfo-L-cysteine <-> L-Cysteine + Oxidized glutathione + H+ + Sulfite in the cytosol. SCYSSL, no gene assigned.
- 0.000215957 10-Formyltetrahydrofolate + 0.497466 L-Alanine + 0.000215957 S-Adenosyl-L-methionine + 0.286451 L-Arginine + 0.233442 L-Asparagine + 0.233442 L-Aspartate + 52.4155 ATP + 0.00504062 Calcium + 0.00504062 Chloride + 0.000557809 CoA + 9.68419e-05 Co2+ + 0.129292 CTP + 0.000686609 Cu2+ + 0.0886878 L-Cysteine + 0.0253397 DATP + 0.0261638 DCTP + 0.0261638 DGTP + 0.0253397 DTTP + 0.000215957 FAD + 0.00650293 Fe2+ + 0.00756142 Fe3+ + 0.254849 L-Glutamine + 0.254849 L-Glutamate + 0.59329 Glycine + 0.208303 GTP + 47.0666 H2O + 0.0917461 L-Histidine + 0.281354 L-Isoleucine + 0.189029 Potassium + 0.436303 L-Leucine + 0.332324 L-Lysine + 0.148832 L-Methionine + 0.00840103 Magnesium + 0.000215957 5,10-Methylenetetrahydrofolate + 0.000669178 Mn2+ + 9.68419e-05 Menaquinol 8 + 0.00177318 NAD+ + 0.000432883 NADP+ + 0.179414 L-Phenylalanine + 0.214074 L-Proline + 0.000215957 Pyridoxal 5'-phosphate + 0.000215957 Riboflavin + 0.208977 L-Serine + 0.004201 Sulfate + 0.000215957 5,6,7,8-Tetrahydrofolate + 0.000215957 Thiamine diphosphate + 0.245675 L-Threonine + 0.0550478 L-Tryptophan + 0.133541 L-Tyrosine + 0.0968419 Undecaprenyl-diphospho-N-acetylmuramoyl-(N-acetylglucosamine)-L-ala-D-glu-meso-2,6-diaminopimeloyl-D-ala-D-ala + 0.139553 UTP + 0.409798 L-Valine + 0.000330231 Zinc -> 52.2462 ADP + 52.2462 H+ + 52.242 Phosphate + 0.749462 Diphosphate in the cytosol. Biomass reaction, no gene assigned.
- Oxidized glutathione + 2 H2O <-> 2 Reduced glutathione + Hydrogen peroxide in the extracellular space. Glutathione peroxidase, encoded by SEED_fig_6666666_304731_peg_607.
- (S)-2-Acetolactate + H+ + NADPH -> (R)-2,3-Dihydroxy-3-methylbutanoate + NADP+ in the cytosol. Acetohydroxy acid isomeroreductase (EC 1.1.1.86), encoded by SEED_fig_6666666_304731_peg_2018.
- 3-Oxohexanoyl-CoA + CoA -> Acetyl-CoA + Butanoyl-CoA in the cytosol. 3-ketoacyl-CoA thiolase (EC 2.3.1.9), encoded by SEED_fig_6666666_304731_peg_1036 or SEED_fig_6666666_304731_peg_1084 or SEED_fig_6666666_304731_peg_3130.
- Acetoacetyl-CoA + Acetyl-CoA + H2O -> CoA + H+ + Hydroxymethylglutaryl CoA C27H39N7O20P3S in the cytosol. Hydroxymethylglutaryl CoA synthase (ir) (EC 2.3.3.10), no gene assigned.
- 3-Oxooctanoyl-CoA + CoA -> Acetyl-CoA + Hexanoyl-CoA (n-C6:0CoA) in the cytosol. 3-ketoacyl-CoA thiolase (EC 2.3.1.9), encoded by SEED_fig_6666666_304731_peg_1036 or SEED_fig_6666666_304731_peg_3130.
- 3-Oxodecanoyl-CoA + CoA -> Acetyl-CoA + Octanoyl-CoA (n-C8:0CoA) in the cytosol. 3-ketoacyl-CoA thiolase (EC 2.3.1.9), encoded by SEED_fig_6666666_304731_peg_1036 or SEED_fig_6666666_304731_peg_3130.
- 3-Oxododecanoyl-CoA + CoA -> Acetyl-CoA + Decanoyl-CoA (n-C10:0CoA) in the cytosol. 3-ketoacyl-CoA thiolase (EC 2.3.1.9), encoded by SEED_fig_6666666_304731_peg_1036 or SEED_fig_6666666_304731_peg_3130.
- 3-Oxotetradecanoyl-CoA + CoA -> Acetyl-CoA + Dodecanoyl-CoA (n-C12:0CoA) in the cytosol. 3-ketoacyl-CoA thiolase (EC 2.3.1.9), encoded by SEED_fig_6666666_304731_peg_1036 or SEED_fig_6666666_304731_peg_3130.
- 3-Oxohexadecanoyl-CoA + CoA -> Acetyl-CoA + Tetradecanoyl-CoA (n-C14:0CoA) in the cytosol. 3-ketoacyl-CoA thiolase (EC 2.3.1.9), encoded by SEED_fig_6666666_304731_peg_1036 or SEED_fig_6666666_304731_peg_3130.
- L-Glutamate + N-Succinyl-2-L-amino-6-oxoheptanedioate -> 2-Oxoglutarate + N-Succinyl-LL-2,6-diaminoheptanedioate in the cytosol. Succinyldiaminopimelate transaminase (EC 2.6.1.17), encoded by SEED_fig_6666666_304731_peg_2154.

Genes: SEED_fig_6666666_304731_peg_1082, SEED_fig_6666666_304731_peg_2269, SEED_fig_6666666_304731_peg_1324, SEED_fig_6666666_304731_peg_147, SEED_fig_6666666_304731_peg_179, SEED_fig_6666666_304731_peg_789, SEED_fig_6666666_304731_peg_1340, SEED_fig_6666666_304731_peg_1563, SEED_fig_6666666_304731_peg_607, SEED_fig_6666666_304731_peg_2018, SEED_fig_6666666_304731_peg_1036, SEED_fig_6666666_304731_peg_1084, SEED_fig_6666666_304731_peg_3130, SEED_fig_6666666_304731_peg_2154